AGORA 1.03 Prevotella copri CB7, DSM 18205: Aminosugar metabolism
Organism: Prevotella copri CB7, DSM 18205
9 reactions and 22 genes.

- N-Acetyl-D-glucosamine 1-phosphate + proton + UTP → Diphosphate + UDP-N-acetyl-alpha-D-glucosamine(2-) in the cytosol. UDP-N-Acetylglucosamine Diphosphorylase (EC 2.7.7.23), no gene assigned.
- UDP-N-acetyl-alpha-D-glucosamine(2-) ⇌ UDP-N-acetyl-D-mannosamine in the cytosol. UDP-N-acetylglucosamine 2-epimerase (EC 5.1.3.14), encoded by (537011.5.peg.1225 and 537011.5.peg.4735) or 537011.5.peg.2374 or 537011.5.peg.3063.
- UDP-N-acetyl-D-mannosamine + Undecaprenyl diphospho N-acetyl-glucosamine ⇌ N-Acetyl-beta-D-mannosaminyl-1,4-N-acetyl-D- glucosaminyldiphosphoundecaprenol + proton + UDP in the cytosol. beta-1,4-N-acetylmannosaminyltransferase, encoded by 537011.5.peg.5421 and 537011.5.peg.787.
- Water + UDP-N-acetyl-alpha-D-glucosamine(2-) ⇌ N-acetyl-D-mannosamine + proton + UDP in the cytosol. UDP-N-acetyl-D-glucosamine 2-epimerase (Hydrolysis) (EC 3.2.1.183, 5.1.3.14, 5.1.3.7), encoded by (537011.5.peg.1225 and 537011.5.peg.4735) or 537011.5.peg.2374 or 537011.5.peg.3063.
- UDP-N-acetyl-alpha-D-glucosamine(2-) ⇌ UDP-N-acetyl-D-galactosamine(2-) in the cytosol. UDP-N-Acetylglucosamine 4-Epimerase (EC 5.1.3.2, 5.1.3.7), encoded by 537011.5.peg.2038 or 537011.5.peg.5045.
- (R)-3-Hydroxytetradecanoyl-[acyl-carrier protein] + UDP-N-acetyl-alpha-D-glucosamine(2-) ⇌ acyl carrier protein + UDP-3-O-(3-hydroxytetradecanoyl)-N-acetylglucosamine in the cytosol. UDP-N-acetylglucosamine acyltransferase (EC 2.3.1.129), encoded by 537011.5.peg.354 or 537011.5.peg.3552 or 537011.5.peg.5103 or 537011.5.peg.53.
- Phosphoenolpyruvate + UDP-N-acetyl-alpha-D-glucosamine(2-) ⇌ hydrogenphosphate + UDP-N-acetyl-3-O-(1-carboxyvinyl)-D-glucosamine in the cytosol. UDP-N-acetylglucosamine 1-carboxyvinyltransferase (EC 2.5.1.7), encoded by 537011.5.peg.1644 or 537011.5.peg.4169.
- D-Glucosamine 6-phosphate + Water → D-Fructose 6-phosphate + Ammonium in the cytosol. Glucosamine-6-Phosphate Deaminase (EC 3.5.99.6), encoded by 537011.5.peg.4375 or 537011.5.peg.4510 or 537011.5.peg.642 or 537011.5.peg.771.
- D-Fructose 6-phosphate + L-glutamine → D-Glucosamine 6-phosphate + L-glutamate(1-) in the cytosol. Glutamine-Fructose-6-Phosphate Transaminase (EC 2.6.1.16), encoded by 537011.5.peg.1185 or 537011.5.peg.1376 or 537011.5.peg.3712 or 537011.5.peg.4695.